Pathway: Aminoacyl-tRNA biosynthesis - Vibrio coralliilyticus OCN014
KEGG pathway vct00970
Organism: Vibrio coralliilyticus OCN014 (Prokaryotes > Bacteria > other Gammaproteobacteria > Vibrio)
Derived from the reference map by orthology, which does not show that the pathway is active here.
Only part of this genome's gene assignments is listed here.
Class: Genetic Information Processing > Translation

Reactions
* L-Tyrosine => L-Tyrosyl-tRNA(Tyr). ATP + L-Tyrosine + tRNA(Tyr) <=> AMP + Diphosphate + L-Tyrosyl-tRNA(Tyr) (R02918, EC 6.1.1.1). Catalysed by tyrosyl-tRNA synthetase: JV59_01695.
* L-Alanine => L-Alanyl-tRNA. ATP + L-Alanine + tRNA(Ala) <=> AMP + Diphosphate + L-Alanyl-tRNA (R03038, EC 6.1.1.7). Catalysed by alanyl-tRNA synthetase: JV59_35915, JV59_37260.
* L-Arginine => L-Arginyl-tRNA(Arg). ATP + L-Arginine + tRNA(Arg) <=> AMP + Diphosphate + L-Arginyl-tRNA(Arg) (R03646, EC 6.1.1.19). Catalysed by arginyl-tRNA synthetase: JV59_35015.
* L-Asparagine => L-Asparaginyl-tRNA(Asn). ATP + L-Asparagine + tRNA(Asn) <=> AMP + Diphosphate + L-Asparaginyl-tRNA(Asn) (R03648, EC 6.1.1.22). Catalysed by asparaginyl-tRNA synthetase: JV59_33080.
* L-Cysteine => L-Cysteinyl-tRNA(Cys). ATP + L-Cysteine + tRNA(Cys) <=> AMP + Diphosphate + L-Cysteinyl-tRNA(Cys) (R03650, EC 6.1.1.16). Catalysed by cysteinyl-tRNA synthetase: JV59_25230, JV59_28310.
* L-Glutamine => Glutaminyl-tRNA. ATP + L-Glutamine + tRNA(Gln) <=> AMP + Diphosphate + Glutaminyl-tRNA (R03652, EC 6.1.1.18). Catalysed by glutaminyl-tRNA synthetase: JV59_35580.
* Glycine => Glycyl-tRNA(Gly). ATP + Glycine + tRNA(Gly) <=> AMP + Diphosphate + Glycyl-tRNA(Gly) (R03654, EC 6.1.1.14). Catalysed by glycyl-tRNA synthetase alpha chain: JV59_39205; glycyl-tRNA synthetase beta chain: JV59_39210.
* L-Histidine => L-Histidyl-tRNA(His). ATP + L-Histidine + tRNA(His) <=> AMP + Diphosphate + L-Histidyl-tRNA(His) (R03655, EC 6.1.1.21). Catalysed by histidyl-tRNA synthetase: JV59_35935.
* L-Isoleucine => L-Isoleucyl-tRNA(Ile). ATP + L-Isoleucine + tRNA(Ile) <=> AMP + Diphosphate + L-Isoleucyl-tRNA(Ile) (R03656, EC 6.1.1.5). Catalysed by isoleucyl-tRNA synthetase: ileS (JV59_36655).
* L-Leucine => L-Leucyl-tRNA. ATP + L-Leucine + tRNA(Leu) <=> AMP + Diphosphate + L-Leucyl-tRNA (R03657, EC 6.1.1.4). Catalysed by leucyl-tRNA synthetase: leuS (JV59_02775).
* L-Lysine => L-Lysyl-tRNA. ATP + L-Lysine + tRNA(Lys) <=> AMP + Diphosphate + L-Lysyl-tRNA (R03658, EC 6.1.1.6). Catalysed by lysyl-tRNA synthetase, class II: lysS (JV59_01785).
* L-Methionine => L-Methionyl-tRNA. ATP + L-Methionine + tRNA(Met) <=> AMP + Diphosphate + L-Methionyl-tRNA (R03659, EC 6.1.1.10). Catalysed by methionyl-tRNA synthetase: metG (JV59_27960).
* L-Methionyl-tRNA + 10-Formyltetrahydrofolate <=> Tetrahydrofolate + N-Formylmethionyl-tRNA (R03940, EC 2.1.2.9). Catalysed by methionyl-tRNA formyltransferase: fmt (JV59_39075).
* L-Phenylalanine => L-Phenylalanyl-tRNA(Phe). ATP + L-Phenylalanine + tRNA(Phe) <=> AMP + Diphosphate + L-Phenylalanyl-tRNA(Phe) (R03660, EC 6.1.1.20). Catalysed by phenylalanyl-tRNA synthetase alpha chain: JV59_05010; phenylalanyl-tRNA synthetase beta chain: pheT (JV59_29270).
* L-Proline => L-Prolyl-tRNA(Pro). ATP + L-Proline + tRNA(Pro) <=> AMP + Diphosphate + L-Prolyl-tRNA(Pro) (R03661, EC 6.1.1.15). Catalysed by prolyl-tRNA synthetase: JV59_02605.
* L-Serine => L-Seryl-tRNA(Ser). ATP + L-Serine + tRNA(Ser) <=> AMP + Diphosphate + L-Seryl-tRNA(Ser) (R03662, EC 6.1.1.11). Catalysed by seryl-tRNA synthetase: JV59_34610.
* L-Threonine => L-Threonyl-tRNA(Thr). ATP + L-Threonine + tRNA(Thr) <=> AMP + Diphosphate + L-Threonyl-tRNA(Thr) (R03663, EC 6.1.1.3). Catalysed by threonyl-tRNA synthetase: thrS (JV59_20330).
* L-Tryptophan => L-Tryptophanyl-tRNA(Trp). ATP + L-Tryptophan + tRNA(Trp) <=> AMP + Diphosphate + L-Tryptophanyl-tRNA(Trp) (R03664, EC 6.1.1.2). Catalysed by tryptophanyl-tRNA synthetase: JV59_00115, JV59_18280.
* L-Aspartate => L-Aspartyl-tRNA(Asp). tRNA(Asp) + L-Aspartate + ATP <=> L-Aspartyl-tRNA(Asp) + Diphosphate + AMP (R05577, EC 6.1.1.12). Catalysed by aspartyl-tRNA synthetase: JV59_28470.
* L-Glutamate => L-Glutamyl-tRNA(Glu). tRNA(Glu) + L-Glutamate + ATP <=> L-Glutamyl-tRNA(Glu) + Diphosphate + AMP (R05578, EC 6.1.1.17). Catalysed by glutamyl-tRNA synthetase: JV59_02975.
* L-Serine => L-Seryl-tRNA(Sec). ATP + L-Serine + tRNA(Sec) <=> AMP + Diphosphate + L-Seryl-tRNA(Sec) (R08218, EC 6.1.1.11). Catalysed by seryl-tRNA synthetase: JV59_34610.

Other genes on the map
* JV59_34810: tRNA-Arg [K14219]
* JV59_37225: tRNA-Arg [K14219]
* JV59_26380: tRNA-Asn [K14220]
* JV59_36470: tRNA-Trp [K14235]
* JV59_39445: tRNA-Trp [K14235]
